SRR9219875.asm1 (Gibbons-Lab/2021_microbiome_course_data): Metabolite Repair
Organism: an organism or community that the file does not name
8 reactions and 1 gene.
The model file names no subsystems; reactions are grouped by the subsystem or pathway that their identifiers have in BiGG, VMH, KEGG or MetaCyc, so a group may be only a fragment of its pathway.

reaction | equation | compartment | EC | gene rule | PMID
NADH hydratase | H2O + NADH => (R)-NADHX | cytosol | - | k141_62_24 (can also be spontaneous) | -
NADHX epimerase | Adenosine 5'-(3-{5-[(2S)-5-carbamoyl-2-hydroxy-3,4-dihydropyridin-1-yl]-5-deoxy-?-D-ribofuranosyl} dihydrogen diphosphate) <=> (R)-NADHX | cytosol | - | - | -
NADH hydratase | H2O + NADH => Adenosine 5'-(3-{5-[(2S)-5-carbamoyl-2-hydroxy-3,4-dihydropyridin-1-yl]-5-deoxy-?-D-ribofuranosyl} dihydrogen diphosphate) | cytosol | - | k141_62_24 (can also be spontaneous) | -
NADHX dehydratase | ADP + Adenosine 5'-(3-{5-[(2S)-5-carbamoyl-2-hydroxy-3,4-dihydropyridin-1-yl]-5-deoxy-?-D-ribofuranosyl} dihydrogen diphosphate) => AMP + H+ + NADH + Phosphate | cytosol | - | - | -
NADPH hydratase | H2O + NADPH => (R)-NADPHX | cytosol | - | k141_62_24 (can also be spontaneous) | -
NADPHX epimerase | (R)-NADPHX <=> (S)-NADPHX | cytosol | - | - | -
NADPHX dehydratase | ADP + (S)-NADPHX => AMP + H+ + NADPH + Phosphate | cytosol | - | - | -
NADPH hydratase | H2O + NADPH => (S)-NADPHX | cytosol | - | k141_62_24 (can also be spontaneous) | -